Pathway: Nitrogen cycle - Apibacter sp. B2966
KEGG pathway apib01310
Organism: Apibacter sp. B2966 (Prokaryotes > Bacteria > Bacteroidota > Apibacter)
The steps and any description are KEGG's general ones. This genome's genes are matched to them by orthology.
Class: Pathway map

This map is essentially the same as map00910 Nitrogen metabolism, but an emphasis here is how chemical compounds are transformed as a biogeochemical cycle and how different microorganisms are involved in specific transformation processes represented by KEGG module M numbers. They include: nitrogen fixation of converting atmospheric nitrogen to ammonia by diazotrophs, such as Rhizobium and Klebsiella, nitrification or oxidation of ammonia to nitrite and nitrate by denitrifying bacteria, such as Nitrosospira, denitrification or reduction of nitrate ultimately to molecular nitrogen by denitrifying bacteria, such as Pseudomonas, dissimilatory nitrate reduction from nitrate to ammonia by many bacteria including Enterobacteria, and annamox or anaerobic ammonium oxidation for conversion of nitrite and ammonium ion directly to molecular nitrogen by certain Planctomycetota. In the nitrogen cycle, eukaryotes are involved only in the energy-consuming assimilatory nitrate reduction. More details of organism groups responsible for each transformation step can be viewed from Taxonomy mapping.

Reactions:
* Nitrate => Nitrite. Nitrite + Acceptor + H2O <=> Nitrate + Reduced acceptor (R00798, EC 1.7.99.-). Catalysed by assimilatory nitrate reductase catalytic subunit: G8C43_00690.
